Lreu_draft_3_refined_part02 (Lactobacillus_reuteri_MM41A_GEM): Cell Envelope Biosynthesis
Organism: Limosilactobacillus reuteri
86 reactions and 38 genes.
The model file names no subsystems; reactions are grouped by the subsystem or pathway that their identifiers have in BiGG, VMH, KEGG or MetaCyc, so a group may be only a fragment of its pathway.

1. 3-oxoacyl-[acyl-carrier-protein] reductase (n-C12:1) (3OAR121), EC 1.1.1.100
   3-oxo-cis-dodec-5-enoyl-[acyl-carrier protein] + H+ + NADPH => (R)-3-hydroxy-cis-dodec-5-enoyl-[acyl-carrier protein] + NADP+  (cytosol)
   Genes: MBLCLPDI_01084

2. 3-hydroxyacyl-[acyl-carrier-protein] dehydratase (n-C12:1) (3HAD121), EC 4.2.1.61
   (R)-3-hydroxy-cis-dodec-5-enoyl-[acyl-carrier protein] => H2O + Trans-3-cis-5-dodecenoyl-[acyl-carrier protein]  (cytosol)
   Genes: b0954_missing or MBLCLPDI_01081

3. Enoyl-[acyl-carrier-protein] reductase (NADH) (n-C12:1) (EAR121x), EC 1.3.1.9
   H+ + NADH + Trans-3-cis-5-dodecenoyl-[acyl-carrier protein] => Cis-dodec-5-enoyl-[acyl-carrier protein] (n-C12:1) + NAD+  (cytosol)
   Genes: MBLCLPDI_01077

4. Enoyl-[acyl-carrier-protein] reductase (NADPH) (n-C12:1) (EAR121y), EC 1.3.1.10
   H+ + NADPH + Trans-3-cis-5-dodecenoyl-[acyl-carrier protein] => Cis-dodec-5-enoyl-[acyl-carrier protein] (n-C12:1) + NADP+  (cytosol)
   Genes: MBLCLPDI_01077

5. 3-oxoacyl-[acyl-carrier-protein] reductase (n-C14:1) (3OAR141), EC 1.1.1.100
   3-oxo-cis-myristol-7-eoyl-[acyl-carrier protein] + H+ + NADPH => (R)-3-hydroxy-cis-myristol-7-eoyl-[acyl-carrier protein] + NADP+  (cytosol)
   Genes: MBLCLPDI_01084

6. 3-hydroxyacyl-[acyl-carrier-protein] dehydratase (n-C14:1) (3HAD141), EC 4.2.1.61
   (R)-3-hydroxy-cis-myristol-7-eoyl-[acyl-carrier protein] => H2O + Trans-3-cis-7-myristoleoyl-[acyl-carrier protein]  (cytosol)
   Genes: b0954_missing or MBLCLPDI_01081

7. Enoyl-[acyl-carrier-protein] reductase (NADH) (n-C14:1) (EAR141x), EC 1.3.1.9
   H+ + NADH + Trans-3-cis-7-myristoleoyl-[acyl-carrier protein] => NAD+ + Cis-tetradec-7-enoyl-[acyl-carrier protein] (n-C14:1)  (cytosol)
   Genes: MBLCLPDI_01077

8. fatty-acyl-ACP hydrolase (FA141ACPHi), EC 3.1.2.14
   H2O + Cis-tetradec-7-enoyl-[acyl-carrier protein] (n-C14:1) <=> Acyl carrier protein + H+ + tetradecenoate (n-C14:1)  (cytosol)
   Genes: MBLCLPDI_00364

9. fatty-acyl-ACP hydrolase (FA120ACPHi), EC 3.1.2.21
   Dodecanoyl-ACP (n-C12:0ACP) + H2O <=> Acyl carrier protein + Dodecanoate + H+  (cytosol)
   Genes: MBLCLPDI_00364

10. fatty-acyl-ACP hydrolase (FA140ACPHi), EC 3.1.2.14
   H2O + Myristoyl-ACP (n-C14:0ACP) <=> Acyl carrier protein + H+ + tetradecanoate  (cytosol)
   Genes: MBLCLPDI_00364

11. fatty-acyl-ACP hydrolase (FA160ACPHi), EC 3.1.2.14
   H2O + Palmitoyl-ACP (n-C16:0ACP) <=> Acyl carrier protein + H+ + Hexadecanoate (n-C16:0)  (cytosol)
   Genes: MBLCLPDI_00364

12. fatty-acyl-ACP hydrolase (FA161ACPHi), EC 3.1.2.14
   H2O + Hexadecanoyl acyl carrier protein <=> Acyl carrier protein + H+ + hexadecenoate (n-C16:1)  (cytosol)
   Genes: MBLCLPDI_00364

13. Enoyl-[acyl-carrier-protein] reductase (NADPH) (n-C14:1) (EAR141y), EC 1.3.1.10
   H+ + NADPH + Trans-3-cis-7-myristoleoyl-[acyl-carrier protein] => NADP+ + Cis-tetradec-7-enoyl-[acyl-carrier protein] (n-C14:1)  (cytosol)
   Genes: MBLCLPDI_01077

14. 3-oxoacyl-[acyl-carrier-protein] reductase (n-C16:1) (3OAR161), EC 1.1.1.100
   3-oxo-cis-palm-9-eoyl-[acyl-carrier protein] + H+ + NADPH => (R)-3-hydroxy-cis-palm-9-eoyl-[acyl-carrier protein] + NADP+  (cytosol)
   Genes: MBLCLPDI_01084

15. 3-hydroxyacyl-[acyl-carrier-protein] dehydratase (n-C16:1) (3HAD161), EC 4.2.1.61
   (R)-3-hydroxy-cis-palm-9-eoyl-[acyl-carrier protein] => H2O + Trans-3-cis-9-palmitoleoyl-[acyl-carrier protein]  (cytosol)
   Genes: b0954_missing or MBLCLPDI_01081

16. Enoyl-[acyl-carrier-protein] reductase (NADH) (n-C16:1) (EAR161x), EC 1.3.1.9
   H+ + NADH + Trans-3-cis-9-palmitoleoyl-[acyl-carrier protein] => Hexadecanoyl acyl carrier protein + NAD+  (cytosol)
   Genes: MBLCLPDI_01077

17. 3-oxoacyl-[acyl-carrier-protein] synthase (n-C18:1) (3OAS181), EC 2.3.1.179
   H+ + Hexadecanoyl acyl carrier protein + Malonyl acyl carrier protein => 3-oxo-cis-vacc-11-enoyl-[acyl-carrier protein] + Acyl carrier protein + CO2  (cytosol)
   Genes: MBLCLPDI_01083

18. 3-oxoacyl-[acyl-carrier-protein] reductase (n-C18:1) (3OAR181), EC 1.1.1.100
   3-oxo-cis-vacc-11-enoyl-[acyl-carrier protein] + H+ + NADPH => (R)-3-hydroxy-cis-vacc-11-enoyl-[acyl-carrier protein] + NADP+  (cytosol)
   Genes: MBLCLPDI_01084

19. 3-hydroxyacyl-[acyl-carrier-protein] dehydratase (n-C18:1) (3HAD181), EC 4.2.1.61
   (R)-3-hydroxy-cis-vacc-11-enoyl-[acyl-carrier protein] => H2O + Trans-3-cis-11-vacceoyl-[acyl-carrier protein]  (cytosol)
   Genes: b0954_missing or MBLCLPDI_01081

20. Enoyl-[acyl-carrier-protein] reductase (NADH) (n-C18:1) (EAR181x), EC 1.3.1.9
   H+ + NADH + Trans-3-cis-11-vacceoyl-[acyl-carrier protein] => NAD+ + Cis Octadec 2 enoyl acyl carrier protein  (cytosol)
   Genes: MBLCLPDI_01077

21. Enoyl-[acyl-carrier-protein] reductase (NADPH) (n-C18:1) (EAR181y), EC 1.3.1.10
   H+ + NADPH + Trans-3-cis-11-vacceoyl-[acyl-carrier protein] => NADP+ + Cis Octadec 2 enoyl acyl carrier protein  (cytosol)
   Genes: MBLCLPDI_01077

22. Enoyl-[acyl-carrier-protein] reductase (NADPH) (n-C16:1) (EAR161y), EC 1.3.1.10
   H+ + NADPH + Trans-3-cis-9-palmitoleoyl-[acyl-carrier protein] => Hexadecanoyl acyl carrier protein + NADP+  (cytosol)
   Genes: MBLCLPDI_01077

23. 3-oxoacyl-[acyl-carrier-protein] reductase (n-C4:0) (3OAR40), EC 1.1.1.100
   Acetoacetyl acyl carrier protein + H+ + NADPH <=> (3R)-3-Hydroxyacyl-[acyl-carrier protein] + NADP+  (cytosol)
   Genes: MBLCLPDI_01084

24. 3-hydroxyacyl-[acyl-carrier-protein] dehydratase (n-C4:0) (3HAD40), EC 4.2.1.58
   (3R)-3-Hydroxyacyl-[acyl-carrier protein] => But 2 enoyl acyl carrier protein + H2O  (cytosol)
   Genes: b0954_missing or MBLCLPDI_01081

25. Enoyl-[acyl-carrier-protein] reductase (NADH) (n-C4:0) (EAR40x), EC 2.3.1.-
   But 2 enoyl acyl carrier protein + H+ + NADH => Butyryl acyl carrier protein + NAD+  (cytosol)
   Genes: MBLCLPDI_01077

26. 3-oxoacyl-[acyl-carrier-protein] synthase (n-C6:0) (3OAS60), EC 2.3.1.86
   Butyryl acyl carrier protein + H+ + Malonyl acyl carrier protein => 3-Oxohexanoyl-[acyl-carrier protein] + Acyl carrier protein + CO2  (cytosol)
   Genes: MBLCLPDI_01083 or b2323_missing

27. 3-oxoacyl-[acyl-carrier-protein] reductase (n-C6:0) (3OAR60), EC 1.1.1.100, 2.3.1.-, 2.3.1.85, 2.3.1.86
   3-Oxohexanoyl-[acyl-carrier protein] + H+ + NADPH <=> (R)-3-Hydroxyhexanoyl-[acyl-carrier protein] + NADP+  (cytosol)
   Genes: MBLCLPDI_01084

28. 3-hydroxyacyl-[acyl-carrier-protein] dehydratase (n-C6:0) (3HAD60), EC 2.3.1.-, 2.3.1.85, 2.3.1.86, 4.2.1.58, 4.2.1.59
   (R)-3-Hydroxyhexanoyl-[acyl-carrier protein] => H2O + Trans-Hex-2-enoyl-[acyl-carrier protein]  (cytosol)
   Genes: b0954_missing or MBLCLPDI_01081

29. Enoyl-[acyl-carrier-protein] reductase (NADH) (n-C6:0) (EAR60x), EC 2.3.1.-
   H+ + NADH + Trans-Hex-2-enoyl-[acyl-carrier protein] => Hexanoyl acyl carrier protein + NAD+  (cytosol)
   Genes: MBLCLPDI_01077

30. 3-oxoacyl-[acyl-carrier-protein] synthase (n-C8:0) (3OAS80), EC 2.3.1.86
   H+ + Hexanoyl acyl carrier protein + Malonyl acyl carrier protein => 3-Oxooctanoyl-[acyl-carrier protein] + Acyl carrier protein + CO2  (cytosol)
   Genes: b2323_missing or MBLCLPDI_01083

31. 3-oxoacyl-[acyl-carrier-protein] reductase (n-C8:0) (3OAR80), EC 1.1.1.100, 2.3.1.-, 2.3.1.85, 2.3.1.86
   3-Oxooctanoyl-[acyl-carrier protein] + H+ + NADPH <=> (R)-3-Hydroxyoctanoyl-[acyl-carrier protein] + NADP+  (cytosol)
   Genes: MBLCLPDI_01084

32. 3-hydroxyacyl-[acyl-carrier-protein] dehydratase (n-C8:0) (3HAD80), EC 2.3.1.-, 2.3.1.85, 2.3.1.86, 4.2.1.58, 4.2.1.59, 4.2.1.61
   (R)-3-Hydroxyoctanoyl-[acyl-carrier protein] => H2O + Trans-Oct-2-enoyl-[acyl-carrier protein]  (cytosol)
   Genes: b0954_missing or MBLCLPDI_01081

33. Enoyl-[acyl-carrier-protein] reductase (NADH) (n-C8:0) (EAR80x), EC 2.3.1.-
   H+ + NADH + Trans-Oct-2-enoyl-[acyl-carrier protein] => NAD+ + Octanoyl acyl carrier protein  (cytosol)
   Genes: MBLCLPDI_01077

34. 3-oxoacyl-[acyl-carrier-protein] synthase (n-C10:0) (3OAS100), EC 2.3.1.86
   H+ + Malonyl acyl carrier protein + Octanoyl acyl carrier protein => 3-Oxodecanoyl-[acyl-carrier protein] + Acyl carrier protein + CO2  (cytosol)
   Genes: b2323_missing or MBLCLPDI_01083

35. 3-oxoacyl-[acyl-carrier-protein] reductase (n-C10:0) (3OAR100), EC 1.1.1.100, 2.3.1.-, 2.3.1.85, 2.3.1.86
   3-Oxodecanoyl-[acyl-carrier protein] + H+ + NADPH <=> (R)-3-Hydroxydecanoyl-[acyl-carrier protein] + NADP+  (cytosol)
   Genes: MBLCLPDI_01084

36. 3-hydroxyacyl-[acyl-carrier-protein] dehydratase (n-C10:0) (3HAD100), EC 2.3.1.-, 2.3.1.85, 2.3.1.86, 4.2.1.58, 4.2.1.59, 4.2.1.60, 4.2.1.61
   (R)-3-Hydroxydecanoyl-[acyl-carrier protein] => H2O + Trans-Dec-2-enoyl-[acyl-carrier protein]  (cytosol)
   Genes: b0954_missing or MBLCLPDI_01081

37. Enoyl-[acyl-carrier-protein] reductase (NADH) (n-C10:0) (EAR100x), EC 2.3.1.-
   H+ + NADH + Trans-Dec-2-enoyl-[acyl-carrier protein] => Decanoyl-ACP (n-C10:0ACP) + NAD+  (cytosol)
   Genes: MBLCLPDI_01077

38. 3-oxoacyl-[acyl-carrier-protein] synthase (n-C12:0) (3OAS120), EC 2.3.1.86
   Decanoyl-ACP (n-C10:0ACP) + H+ + Malonyl acyl carrier protein => 3-Oxododecanoyl-[acyl-carrier protein] + Acyl carrier protein + CO2  (cytosol)
   Genes: MBLCLPDI_01083 or b2323_missing

39. 3-oxoacyl-[acyl-carrier-protein] reductase (n-C12:0) (3OAR120), EC 1.1.1.100, 2.3.1.-, 2.3.1.85, 2.3.1.86
   3-Oxododecanoyl-[acyl-carrier protein] + H+ + NADPH <=> (R)-3-Hydroxydodecanoyl-[acyl-carrier protein] + NADP+  (cytosol)
   Genes: MBLCLPDI_01084

40. 3-hydroxyacyl-[acyl-carrier-protein] dehydratase (n-C12:0) (3HAD120), EC 2.3.1.-, 2.3.1.85, 2.3.1.86, 4.2.1.58, 4.2.1.59, 4.2.1.60, 4.2.1.61
   (R)-3-Hydroxydodecanoyl-[acyl-carrier protein] => H2O + Trans-Dodec-2-enoyl-[acyl-carrier protein]  (cytosol)
   Genes: MBLCLPDI_01081 or b0954_missing

41. Enoyl-[acyl-carrier-protein] reductase (NADH) (n-C12:0) (EAR120x), EC 2.3.1.-
   H+ + NADH + Trans-Dodec-2-enoyl-[acyl-carrier protein] => Dodecanoyl-ACP (n-C12:0ACP) + NAD+  (cytosol)
   Genes: MBLCLPDI_01077

42. 3-oxoacyl-[acyl-carrier-protein] synthase (n-C14:0) (3OAS140), EC 2.3.1.86
   Dodecanoyl-ACP (n-C12:0ACP) + H+ + Malonyl acyl carrier protein => 3-Oxotetradecanoyl-[acyl-carrier protein] + Acyl carrier protein + CO2  (cytosol)
   Genes: b2323_missing or MBLCLPDI_01083

43. 3-oxoacyl-[acyl-carrier-protein] reductase (n-C14:0) (3OAR140), EC 1.1.1.100, 2.3.1.-, 2.3.1.85, 2.3.1.86
   3-Oxotetradecanoyl-[acyl-carrier protein] + H+ + NADPH <=> (R)-3-Hydroxytetradecanoyl-[acyl-carrier protein] + NADP+  (cytosol)
   Genes: MBLCLPDI_01084

44. 3-hydroxyacyl-[acyl-carrier-protein] dehydratase (n-C14:0) (3HAD140), EC 2.3.1.-, 2.3.1.85, 2.3.1.86, 4.2.1.59, 4.2.1.61
   (R)-3-Hydroxytetradecanoyl-[acyl-carrier protein] => H2O + Trans-Tetradec-2-enoyl-[acyl-carrier protein]  (cytosol)
   Genes: b0954_missing or MBLCLPDI_01081

45. Enoyl-[acyl-carrier-protein] reductase (NADH) (n-C14:0) (EAR140x), EC 2.3.1.-
   H+ + NADH + Trans-Tetradec-2-enoyl-[acyl-carrier protein] => Myristoyl-ACP (n-C14:0ACP) + NAD+  (cytosol)
   Genes: MBLCLPDI_01077

46. 3-oxoacyl-[acyl-carrier-protein] synthase (n-C16:0) (3OAS160), EC 2.3.1.86
   H+ + Malonyl acyl carrier protein + Myristoyl-ACP (n-C14:0ACP) => 3-Oxohexadecanoyl-[acyl-carrier protein] + Acyl carrier protein + CO2  (cytosol)
   Genes: b2323_missing or MBLCLPDI_01083

47. 3-oxoacyl-[acyl-carrier-protein] reductase (n-C16:0) (3OAR160), EC 1.1.1.100, 2.3.1.-, 2.3.1.85, 2.3.1.86
   3-Oxohexadecanoyl-[acyl-carrier protein] + H+ + NADPH <=> R-3-hydroxypalmitoyl-[acyl-carrier protein] + NADP+  (cytosol)
   Genes: MBLCLPDI_01084

48. 3-hydroxyacyl-[acyl-carrier-protein] dehydratase (n-C16:0) (3HAD160), EC 2.3.1.-, 2.3.1.85, 2.3.1.86, 4.2.1.59, 4.2.1.61
   R-3-hydroxypalmitoyl-[acyl-carrier protein] => H2O + Trans-Hexadec-2-enoyl-[acyl-carrier protein]  (cytosol)
   Genes: b0954_missing or MBLCLPDI_01081

49. Enoyl-[acyl-carrier-protein] reductase (NADH) (n-C16:0) (EAR160x), EC 1.3.1.9
   H+ + NADH + Trans-Hexadec-2-enoyl-[acyl-carrier protein] => NAD+ + Palmitoyl-ACP (n-C16:0ACP)  (cytosol)
   Genes: MBLCLPDI_01077

50. 3-oxoacyl-[acyl-carrier-protein] synthase (n-C18:0) (3OAS180), EC 2.3.1.41
   H+ + Malonyl acyl carrier protein + Palmitoyl-ACP (n-C16:0ACP) => 3-Oxooctadecanoyl-[acyl-carrier protein] + Acyl carrier protein + CO2  (cytosol)
   Genes: MBLCLPDI_01083 or b2323_missing

51. 3-oxoacyl-[acyl-carrier-protein] reductase (n-C18:0) (3OAR180), EC 1.1.1.100
   3-Oxooctadecanoyl-[acyl-carrier protein] + H+ + NADPH <=> (R)-3-Hydroxyoctadecanoyl-[acyl-carrier protein] + NADP+  (cytosol)
   Genes: MBLCLPDI_01084

52. 3-hydroxyacyl-[acyl-carrier-protein] dehydratase (n-C18:0) (3HAD180), EC 2.3.1.-, 4.2.1.-, 4.2.1.61
   (R)-3-Hydroxyoctadecanoyl-[acyl-carrier protein] => H2O + Trans-octadec-2-enoyl-[acyl-carrier protein]  (cytosol)
   Genes: b0954_missing or MBLCLPDI_01081

53. Enoyl-[acyl-carrier-protein] reductase (NADH) (n-C18:0) (EAR180x), EC 1.3.1.9
   H+ + NADH + Trans-octadec-2-enoyl-[acyl-carrier protein] => NAD+ + Octadecanoyl-ACP (n-C18:0ACP)  (cytosol)
   Genes: MBLCLPDI_01077

54. Enoyl-[acyl-carrier-protein] reductase (NADPH) (n-C18:0) (EAR180y), EC 1.3.1.10
   H+ + NADPH + Trans-octadec-2-enoyl-[acyl-carrier protein] => NADP+ + Octadecanoyl-ACP (n-C18:0ACP)  (cytosol)
   Genes: MBLCLPDI_01077

55. Enoyl-[acyl-carrier-protein] reductase (NADPH) (n-C16:0) (EAR160y), EC 1.3.1.10
   H+ + NADPH + Trans-Hexadec-2-enoyl-[acyl-carrier protein] => NADP+ + Palmitoyl-ACP (n-C16:0ACP)  (cytosol)
   Genes: MBLCLPDI_01077

56. Enoyl-[acyl-carrier-protein] reductase (NADPH) (n-C14:0) (EAR140y), EC 2.3.1.86
   H+ + NADPH + Trans-Tetradec-2-enoyl-[acyl-carrier protein] => Myristoyl-ACP (n-C14:0ACP) + NADP+  (cytosol)
   Genes: MBLCLPDI_01077

57. Enoyl-[acyl-carrier-protein] reductase (NADPH) (n-C12:0) (EAR120y), EC 2.3.1.86
   H+ + NADPH + Trans-Dodec-2-enoyl-[acyl-carrier protein] => Dodecanoyl-ACP (n-C12:0ACP) + NADP+  (cytosol)
   Genes: MBLCLPDI_01077

58. Enoyl-[acyl-carrier-protein] reductase (NADPH) (n-C10:0) (EAR100y), EC 2.3.1.86
   H+ + NADPH + Trans-Dec-2-enoyl-[acyl-carrier protein] => Decanoyl-ACP (n-C10:0ACP) + NADP+  (cytosol)
   Genes: MBLCLPDI_01077

59. Enoyl-[acyl-carrier-protein] reductase (NADPH) (n-C8:0) (EAR80y), EC 2.3.1.86
   H+ + NADPH + Trans-Oct-2-enoyl-[acyl-carrier protein] => NADP+ + Octanoyl acyl carrier protein  (cytosol)
   Genes: MBLCLPDI_01077

60. Enoyl-[acyl-carrier-protein] reductase (NADPH) (n-C6:0) (EAR60y), EC 2.3.1.86
   H+ + NADPH + Trans-Hex-2-enoyl-[acyl-carrier protein] => Hexanoyl acyl carrier protein + NADP+  (cytosol)
   Genes: MBLCLPDI_01077

61. Enoyl-[acyl-carrier-protein] reductase (NADPH) (n-C4:0) (EAR40y), EC 2.3.1.86
   But 2 enoyl acyl carrier protein + H+ + NADPH => Butyryl acyl carrier protein + NADP+  (cytosol)
   Genes: MBLCLPDI_01077

62. D-alanine-D-alanine ligase (reversible) (ALAALAr), EC 6.3.2.4
   2 D-Alanine + ATP <=> ADP + D-Alanyl-D-alanine + H+ + Phosphate  (cytosol)
   Genes: MBLCLPDI_00526 or b0092_missing

63. UDP-N-acetylmuramoyl-L-alanyl-D-glutamyl-meso-2,6-diaminopimeloyl-D-alanyl-D-alanine synthetase (UGMDDS), EC 6.3.2.10
   D-Alanyl-D-alanine + ATP + UDP-N-acetylmuramoyl-L-alanyl-D-gamma-glutamyl-meso-2,6-diaminopimelate => ADP + H+ + Phosphate + UDP-N-acetylmuramoyl-L-alanyl-D-glutamyl-meso-2,6-diaminopimeloyl-D-alanyl-D-alanine  (cytosol)
   Genes: MBLCLPDI_00261

64. Phospho-N-acetylmuramoyl-pentapeptide-transferase (meso-2,6-diaminopimelate) (PAPPT3), EC 2.7.8.13
   Undecaprenyl phosphate + UDP-N-acetylmuramoyl-L-alanyl-D-glutamyl-meso-2,6-diaminopimeloyl-D-alanyl-D-alanine => Undecaprenyl-diphospho-N-acetylmuramoyl-L-alanyl-D-glutamyl-meso-2,6-diaminopimeloyl-D-alanyl-D-alanine + UMP  (cytosol)
   Genes: MBLCLPDI_00670

65. UDP-N-acetylglucosamine-N-acetylmuramyl-(pentapeptide)pyrophosphoryl-undecaprenol N-acetylglucosamine transferase (UAGPT3), EC 2.4.1.227
   UDP-N-acetyl-D-glucosamine + Undecaprenyl-diphospho-N-acetylmuramoyl-L-alanyl-D-glutamyl-meso-2,6-diaminopimeloyl-D-alanyl-D-alanine => H+ + Undecaprenyl-diphospho-N-acetylmuramoyl-(N-acetylglucosamine)-L-ala-D-glu-meso-2,6-diaminopimeloyl-D-ala-D-ala + UDP  (cytosol)
   Genes: MBLCLPDI_00672

66. Undecaprenyl-phosphate glucose phosphotransferase (UDPGPT)
   Undecaprenyl phosphate + UDPglucose <=> Undecaprenol-diphosphate-glucose + UMP  (cytosol)
   Genes: MBLCLPDI_01525

67. Glucosamine-1-phosphate N-acetyltransferase (G1PACT), EC 2.3.1.157, 2.3.1.4
   Acetyl-CoA + D-Glucosamine 1-phosphate => N-Acetyl-D-glucosamine 1-phosphate + CoA + H+  (cytosol)
   Genes: MBLCLPDI_00238

68. UDP-N-acetylglucosamine diphosphorylase (UAGDP), EC 2.7.7.23
   N-Acetyl-D-glucosamine 1-phosphate + H+ + UTP => Diphosphate + UDP-N-acetyl-D-glucosamine  (cytosol)
   Genes: MBLCLPDI_00238

69. Poly-?-1,6-N-acetyl-D-glucosamine synthase (PUACGAMS)
   Poly-?-1,6-N-acetyl-D-glucosamine + UDP <=> UDP-N-acetyl-D-glucosamine  (cytosol)
   Genes: b1021_missing and MBLCLPDI_02055

70. UDP-N-acetylglucosamine 2-epimerase (UAG2E), EC 5.1.3.14
   UDP-N-acetyl-D-glucosamine <=> UDP-N-acetyl-D-mannosamine  (cytosol)
   Genes: MBLCLPDI_00341 or MBLCLPDI_01539

71. UDP-N-acetylglucosamine 1-carboxyvinyltransferase (UAGCVT), EC 2.5.1.7
   Phosphoenolpyruvate + UDP-N-acetyl-D-glucosamine => Phosphate + UDP-N-acetyl-3-O-(1-carboxyvinyl)-D-glucosamine  (cytosol)
   Genes: MBLCLPDI_00519 or MBLCLPDI_00250

72. UDP-N-acetylenolpyruvoylglucosamine reductase (UAPGR), EC 1.3.1.98
   H+ + NADPH + UDP-N-acetyl-3-O-(1-carboxyvinyl)-D-glucosamine => NADP+ + UDP-N-acetylmuramate  (cytosol)
   Genes: MBLCLPDI_00444

73. UDP-N-acetylmuramoyl-L-alanine synthetase (UAMAS), EC 6.3.2.8
   L-Alanine + ATP + UDP-N-acetylmuramate => ADP + H+ + Phosphate + UDP-N-acetylmuramoyl-L-alanine  (cytosol)
   Genes: MBLCLPDI_01385

74. UDP-N-acetylmuramoyl-L-alanyl-D-glutamate synthetase (UAMAGS), EC 6.3.2.9
   ATP + D-Glutamate + UDP-N-acetylmuramoyl-L-alanine => ADP + H+ + Phosphate + UDP-N-acetylmuramoyl-L-alanyl-D-glutamate  (cytosol)
   Genes: MBLCLPDI_00671

75. UDP-N-acetylmuramoyl-L-alanyl-D-glutamyl-meso-2,6-diaminopimelate synthetase (UAAGDS), EC 6.3.2.13
   Meso-2,6-Diaminoheptanedioate + ATP + UDP-N-acetylmuramoyl-L-alanyl-D-glutamate => ADP + H+ + Phosphate + UDP-N-acetylmuramoyl-L-alanyl-D-gamma-glutamyl-meso-2,6-diaminopimelate  (cytosol)
   Genes: MBLCLPDI_02102 or MBLCLPDI_00499

76. glucose-1-phosphate thymidylyltransferase (G1PTMT)
   DTTP + D-Glucose 1-phosphate + H+ => DTDPglucose + Diphosphate  (cytosol)
   Genes: MBLCLPDI_01522

77. DTDPglucose 4,6-dehydratase (TDPGDH), EC 4.2.1.46
   DTDPglucose => DTDP-4-dehydro-6-deoxy-D-glucose + H2O  (cytosol)
   Genes: MBLCLPDI_01181 or b2041_missing

78. UTP-glucose-1-phosphate uridylyltransferase (irreversible) (GALUi), EC 2.7.7.64, 2.7.7.9
   D-Glucose 1-phosphate + H+ + UTP <=> Diphosphate + UDPglucose  (cytosol)
   Genes: MBLCLPDI_00403

79. Glutamine-fructose-6-phosphate transaminase (GF6PTA), EC 2.6.1.16
   D-Fructose 6-phosphate + L-Glutamine => D-Glucosamine 6-phosphate + L-Glutamate  (cytosol)
   Genes: MBLCLPDI_00451

80. Phosphoglucosamine mutase (PGAMT), EC 5.4.2.10
   D-Glucosamine 1-phosphate <=> D-Glucosamine 6-phosphate  (cytosol)
   Genes: MBLCLPDI_00450

81. Glutamate racemase (GLUR), EC 5.1.1.3
   D-Glutamate <=> L-Glutamate  (cytosol)
   Genes: MBLCLPDI_00591

82. Myo-inositol 1-phosphatase (MI1PP), EC 3.1.3.25
   H2O + 1D-myo-Inositol 1-phosphate => Myo-Inositol + Phosphate  (cytosol)
   Genes: MBLCLPDI_00718 or MBLCLPDI_01427

83. DTDP 4 dehydrorhamnose reductase (TDPDRR), EC 1.1.1.133
   DTDP 6 deoxy L mannose + NADP+ <=> DTDP-4-dehydro-6-deoxy-L-mannose + H+ + NADPH  (cytosol)
   Genes: MBLCLPDI_01180

84. Undecaprenyl-diphosphatase (UDCPDP)
   H2O + Undecaprenyl diphosphate => H+ + Phosphate + Undecaprenyl phosphate  (cytosol)

85. UDPgalactopyranose mutase (UDPGALM), EC 5.4.99.9
   UDPgalactose => UDP-D-galacto-1,4-furanose  (cytosol)
   Genes: MBLCLPDI_01524 or lp_1219_missing

86. ?-D-xyloside xylohydrolase (XYHDL)
   H2O + Isoprimeverose => D-Glucose + D-Xylose  (cytosol)
   Genes: MBLCLPDI_01142